Achromobacter xylosoxidans EHD_G1410 (cristalzucsd/Achromobacter_xylosoxidans): Pentose phosphate pathway
Organism: Achromobacter xylosoxidans
11 reactions and 11 genes.
The model file names no subsystems; reactions are grouped by the subsystem or pathway that their identifiers have in BiGG, VMH, KEGG or MetaCyc, so a group may be only a fragment of its pathway.

- NADP+ + D-Glucose 6-phosphate <-> H+ + 6-phospho-D-glucono-1,5-lactone + NADPH in the cytoplasm. Glucose 6-phosphate dehydrogenase (EC 1.1.1.363, 1.1.1.49), encoded by fig|222.366.peg.5697. Rhea 15842, 15843; KEGG R00835; MetaNetX MNXR99907.
- H2O + 6-phospho-D-glucono-1,5-lactone -> H+ + 6-Phospho-D-gluconate in the cytoplasm. 6-phosphogluconolactonase (EC 3.1.1.31), encoded by fig|222.366.peg.3283. Rhea 12559, 12556; KEGG R02035; MetaNetX MNXR102539.
- 6-Phospho-D-gluconate -> H2O + 2-Dehydro-3-deoxy-D-gluconate 6-phosphate in the cytoplasm. 6-phosphogluconate dehydratase (EC 4.2.1.12), encoded by fig|222.366.peg.2773. Rhea 17280, 17278; KEGG R02036; MetaNetX MNXR97898.
- 2-Dehydro-3-deoxy-D-gluconate 6-phosphate -> Glyceraldehyde 3-phosphate + Pyruvate in the cytoplasm. 2-dehydro-3-deoxy-phosphogluconate aldolase (EC 4.1.2.14, 4.1.2.55), encoded by fig|222.366.peg.5020. Rhea 17092, 17091; KEGG R05605; MetaNetX MNXR97897.
- Glyceraldehyde 3-phosphate + Sedoheptulose 7-phosphate <-> D-Erythrose 4-phosphate + D-Fructose 6-phosphate in the cytoplasm. Transaldolase (EC 2.2.1.2), encoded by fig|222.366.peg.2900 or fig|222.366.peg.2900. Rhea 17056, 17055; KEGG R01827; MetaNetX MNXR104715.
- Sedoheptulose 1,7-bisphosphate <-> Dihydroxyacetone phosphate + D-Erythrose 4-phosphate in the cytoplasm. Sedoheptulose 1,7-bisphosphate D-glyceraldehyde-3-phosphate-lyase (EC 4.1.2.13), encoded by fig|222.366.peg.2826. Rhea 30167, 30170; KEGG R01829; MetaNetX MNXR99461.
- D-Xylulose 5-phosphate + D-Erythrose 4-phosphate <-> Glyceraldehyde 3-phosphate + D-Fructose 6-phosphate in the cytoplasm. Transketolase (EC 2.2.1.1), encoded by (fig|222.366.peg.1425 and fig|222.366.peg.1426) or fig|222.366.peg.4405. Rhea 27627, 27628; KEGG R01830; MetaNetX MNXR104869.
- Alpha-D-Ribose 5-phosphate + D-Xylulose 5-phosphate <-> Glyceraldehyde 3-phosphate + Sedoheptulose 7-phosphate in the cytoplasm. Transketolase (EC 2.2.1.1), encoded by fig|222.366.peg.4405 or fig|222.366.peg.1426 or fig|222.366.peg.4405. MetaNetX MNXR104868.
- 6-Phospho-D-gluconate + NADP+ -> D-Ribulose 5-phosphate + NADPH + CO2 in the cytoplasm. Phosphogluconate dehydrogenase (EC 1.1.1.44, 1.1.1.351), no gene assigned. Rhea 10116, 10117; KEGG R01528; MetaNetX MNXR100389.
- D-Ribulose 5-phosphate <-> D-Xylulose 5-phosphate in the cytoplasm. Ribulose 5-phosphate 3-epimerase (EC 5.1.3.1), encoded by fig|222.366.peg.2299. Rhea 13677, 13680; KEGG R01529; MetaNetX MNXR104083.
- Alpha-D-Ribose 5-phosphate <-> D-Ribulose 5-phosphate in the cytoplasm. Ribose-5-phosphate isomerase (EC 5.3.1.6), encoded by fig|222.366.peg.5332. MetaNetX MNXR104084.